Proteasome - Methanococcus maripaludis C6
KEGG pathway mmx03050
Organism: Methanococcus maripaludis C6 (Prokaryotes > Archaea > Methanobacteriota > Methanococcus)
Derived from the reference map by orthology, which does not show that the pathway is active here.
Class: Genetic Information Processing > Folding, sorting and degradation

Genes
  MmarC6_1024: 26S proteasome subunit P45 family [K03420]
  MmarC6_0702: Proteasome endopeptidase complex [K03432; EC 3.4.25.1]
  MmarC6_0189: Proteasome endopeptidase complex [K03433; EC 3.4.25.1]
